One subsystem of AGORA2 Escherichia coli 99 0670, a genome-scale metabolic model of Escherichia coli 99 0670, version 2.01: 1140 reactions (part 3 of 6).

- cerivastatin-M1-glucuronide [periplasm] + H+ [periplasm] -> cerivastatin-M1-glucuronide [cytosol] + H+ [cytosol]. Glucuronate transport in via proton symport cerivastatin-M1-glucuronide, periplasmatic, no gene assigned.
- cerivastatin-M23-glucuronide [extracellular space] <-> cerivastatin-M23-glucuronide [periplasm]. cerivastatin-M23-glucuronide diffusion extracellular to periplasm, no gene assigned.
- cerivastatin-M23-glucuronide [periplasm] + H+ [periplasm] -> cerivastatin-M23-glucuronide [cytosol] + H+ [cytosol]. Glucuronate transport in via proton symport cerivastatin-M23-glucuronide, periplasmatic, no gene assigned.
- Cyanate [extracellular space] <-> Cyanate [periplasm]. Cyanate diffusion extracellular to periplasm, no gene assigned.
- Cyanate [periplasm] + H+ [periplasm] -> Cyanate [cytosol] + H+ [cytosol]. Cyanate transport via proton symport, periplasmatic, no gene assigned.
- Cytidine [extracellular space] <-> Cytidine [periplasm]. Cytidine diffusion extracellular to periplasm, no gene assigned.
- Cytidine [periplasm] + H+ [periplasm] -> Cytidine [cytosol] + H+ [cytosol]. cytidine transport in via proton symport, periplasmatic, no gene assigned.
- Cytidine [periplasm] + Sodium [periplasm] -> Cytidine [cytosol] + Sodium [cytosol]. Cytidine Transport in via Sodium Symport, periplasmatic, no gene assigned.
- Clonazepam [extracellular space] <-> Clonazepam [periplasm]. Clonazepam diffusion extracellular to periplasm, no gene assigned.
- Deaminated Amiodarone Glucuronide (M14) [extracellular space] <-> Deaminated Amiodarone Glucuronide (M14) [periplasm]. Deaminated Amiodarone Glucuronide (M14) diffusion extracellular to periplasm, no gene assigned.
- Deaminated Amiodarone Glucuronide (M14) [periplasm] + H+ [periplasm] -> Deaminated Amiodarone Glucuronide (M14) [cytosol] + H+ [cytosol]. Glucuronate transport in via proton symport Deaminated Amiodarone Glucuronide (M14), periplasmatic, no gene assigned.
- Deaminated Amiodarone (M5) [cytosol] -> Deaminated Amiodarone (M5) [periplasm]. beta-glucuronidase reaction product export Deaminated Amiodarone (M5), periplasmatic, no gene assigned.
- Deaminated Amiodarone (M5) [extracellular space] <-> Deaminated Amiodarone (M5) [periplasm]. Deaminated Amiodarone (M5) diffusion extracellular to periplasm, no gene assigned.
- 2-deoxyadenosine [extracellular space] <-> 2-deoxyadenosine [periplasm]. 2-deoxyadenosine diffusion extracellular to periplasm, no gene assigned.
- 2-deoxyadenosine [periplasm] + H+ [periplasm] <-> 2-deoxyadenosine [cytosol] + H+ [cytosol]. deoxyadenosine transport in via proton symport reversible, periplasmatic, no gene assigned.
- Diclofenac Acyl Glucuronide [extracellular space] <-> Diclofenac Acyl Glucuronide [periplasm]. Diclofenac Acyl Glucuronide diffusion extracellular to periplasm, no gene assigned.
- Diclofenac Acyl Glucuronide [periplasm] + H+ [periplasm] -> Diclofenac Acyl Glucuronide [cytosol] + H+ [cytosol]. Glucuronate transport in via proton symport Diclofenac Acyl Glucuronide, periplasmatic, no gene assigned.
- Diclofenac [cytosol] -> Diclofenac [periplasm]. beta-glucuronidase reaction product export Diclofenac, periplasmatic, no gene assigned.
- Diclofenac [extracellular space] <-> Diclofenac [periplasm]. Diclofenac diffusion extracellular to periplasm, no gene assigned.
- deoxycholic acid [extracellular space] <-> deoxycholic acid [periplasm]. deoxycholic acid diffusion extracellular to periplasm, no gene assigned.
- Deoxycytidine [extracellular space] <-> Deoxycytidine [periplasm]. Deoxycytidine diffusion extracellular to periplasm, no gene assigned.
- Deoxycytidine [periplasm] + H+ [periplasm] <-> Deoxycytidine [cytosol] + H+ [cytosol]. deoxycytidine transport in via proton symport reversible, periplasmatic, no gene assigned.
- Di-N-Desethylamiodarone Glucuronide Conjugate (DDEA_Glc) [extracellular space] <-> Di-N-Desethylamiodarone Glucuronide Conjugate (DDEA_Glc) [periplasm]. Di-N-Desethylamiodarone Glucuronide Conjugate (DDEA_Glc)  diffusion extracellular to periplasm, no gene assigned.
- Di-N-Desethylamiodarone Glucuronide Conjugate (DDEA_Glc) [periplasm] + H+ [periplasm] -> Di-N-Desethylamiodarone Glucuronide Conjugate (DDEA_Glc) [cytosol] + H+ [cytosol]. Glucuronate transport in via proton symport Di-N-Desethylamiodarone Glucuronide Conjugate (DDEA_Glc), periplasmatic, no gene assigned.
- Di-N-Desethylamiodarone (DDEA) [cytosol] -> Di-N-Desethylamiodarone (DDEA) [periplasm]. beta-glucuronidase reaction product export Di-N-Desethylamiodarone (DDEA), periplasmatic, no gene assigned.
- Di-N-Desethylamiodarone (DDEA) [extracellular space] <-> Di-N-Desethylamiodarone (DDEA) [periplasm]. Di-N-Desethylamiodarone (DDEA)  diffusion extracellular to periplasm, no gene assigned.
- Desmethylastemozole Glucuronide [extracellular space] <-> Desmethylastemozole Glucuronide [periplasm]. Desmethylastemozole Glucuronide diffusion extracellular to periplasm, no gene assigned.
- Desmethylastemozole Glucuronide [periplasm] + H+ [periplasm] -> Desmethylastemozole Glucuronide [cytosol] + H+ [cytosol]. Glucuronate transport in via proton symport Desmethylastemozole Glucuronide, periplasmatic, no gene assigned.
- Desmethylastemizole [cytosol] -> Desmethylastemizole [periplasm]. beta-glucuronidase reaction product export Desmethylastemizole, periplasmatic, no gene assigned.
- Desmethylastemizole [extracellular space] <-> Desmethylastemizole [periplasm]. Desmethylastemizole diffusion extracellular to periplasm, no gene assigned.
- Gemcitabine [extracellular space] <-> Gemcitabine [periplasm]. Gemcitabine diffusion extracellular to periplasm, no gene assigned.
- Gemcitabine + H2O + H+ -> 2,2-Difluorodeoxyuridine + Ammonium in the periplasm. Cytidine Deaminase (Gemcitabine), periplasmatic, no gene assigned.
- 2,2-Difluorodeoxyuridine [extracellular space] <-> 2,2-Difluorodeoxyuridine [periplasm]. 2,2-Difluorodeoxyuridine diffusion extracellular to periplasm, no gene assigned.
- glycochenodeoxycholate [extracellular space] <-> glycochenodeoxycholate [periplasm]. glycochenodeoxycholate diffusion extracellular to periplasm, no gene assigned.
- Deoxyguanosine [extracellular space] <-> Deoxyguanosine [periplasm]. Deoxyguanosine diffusion extracellular to periplasm, no gene assigned.
- Deoxyguanosine [periplasm] + H+ [periplasm] -> Deoxyguanosine [cytosol] + H+ [cytosol]. deoxyguanosine transport in via proton symport, periplasmatic, no gene assigned.
- 2,3-dihydroxicinnamic acid [extracellular space] <-> 2,3-dihydroxicinnamic acid [periplasm]. 2,3-dihydroxicinnamic acid diffusion extracellular to periplasm, no gene assigned.
- 2,3-dihydroxicinnamic acid [periplasm] + H+ [periplasm] <-> 2,3-dihydroxicinnamic acid [cytosol] + H+ [cytosol]. 2,3-dihydroxicinnamic acid transport in via proton symport reversible, periplasmatic, no gene assigned.
- 3-(2,3-Dihydroxyphenyl)propanoate [extracellular space] <-> 3-(2,3-Dihydroxyphenyl)propanoate [periplasm]. 3-(2,3-Dihydroxyphenyl)propanoate diffusion extracellular to periplasm, no gene assigned.
- 3-(2,3-Dihydroxyphenyl)propanoate [periplasm] + H+ [periplasm] <-> 3-(2,3-Dihydroxyphenyl)propanoate [cytosol] + H+ [cytosol]. 3-(2,3-Dihydroxyphenyl)propanoate transport in via proton symport reversible, periplasmatic, no gene assigned.
- Digoxin 16-Glucuronide [extracellular space] <-> Digoxin 16-Glucuronide [periplasm]. Digoxin 16-Glucuronide diffusion extracellular to periplasm, no gene assigned.
- Digoxin 16-Glucuronide [periplasm] + H+ [periplasm] -> Digoxin 16-Glucuronide [cytosol] + H+ [cytosol]. Glucuronate transport in via proton symport Digoxin 16-Glucuronide, periplasmatic, no gene assigned.
- Digoxin [cytosol] -> Digoxin [periplasm]. beta-glucuronidase reaction product export Digoxin, periplasmatic, no gene assigned.
- Digoxin [extracellular space] <-> Digoxin [periplasm]. Digoxin diffusion extracellular to periplasm, no gene assigned.
- Deoxyinosine [extracellular space] <-> Deoxyinosine [periplasm]. Deoxyinosine diffusion extracellular to periplasm, no gene assigned.
- Deoxyinosine [periplasm] + H+ [periplasm] -> Deoxyinosine [cytosol] + H+ [cytosol]. deoxyinosine transport in via proton symport, periplasmatic, no gene assigned.
- Deleobuvir Glucuronide [extracellular space] <-> Deleobuvir Glucuronide [periplasm]. Deleobuvir Glucuronide diffusion extracellular to periplasm, no gene assigned.
- Deleobuvir Glucuronide [periplasm] + H+ [periplasm] -> Deleobuvir Glucuronide [cytosol] + H+ [cytosol]. Glucuronate transport in via proton symport Deleobuvir Glucuronide, periplasmatic, no gene assigned.
- Deleobuvir [cytosol] -> Deleobuvir [periplasm]. beta-glucuronidase reaction product export Deleobuvir, periplasmatic, no gene assigned.
- Deleobuvir [extracellular space] <-> Deleobuvir [periplasm]. Deleobuvir diffusion extracellular to periplasm, no gene assigned.
- Dimethylamine [extracellular space] <-> Dimethylamine [periplasm]. Dimethylamine diffusion extracellular to periplasm, no gene assigned.
- Dimethylamine [periplasm] + H+ [periplasm] <-> Dimethylamine [cytosol] + H+ [cytosol]. Dimethylamine transport via proton symport, reversible, periplasmatic, no gene assigned.
- Dimethyl sulfoxide [extracellular space] <-> Dimethyl sulfoxide [periplasm]. Dimethyl sulfoxide diffusion extracellular to periplasm, no gene assigned.
- Dimethyl sulfide [extracellular space] <-> Dimethyl sulfide [periplasm]. Dimethyl sulfide diffusion extracellular to periplasm, no gene assigned.
- 5-O-Desmethyl Donepezil [cytosol] -> 5-O-Desmethyl Donepezil [periplasm]. beta-glucuronidase reaction product export 5-O-Desmethyl Donepezil, periplasmatic, no gene assigned.
- 5-O-Desmethyl Donepezil [extracellular space] <-> 5-O-Desmethyl Donepezil [periplasm]. 5-O-Desmethyl Donepezil diffusion extracellular to periplasm, no gene assigned.
- 6-O-Desmethyldonepezil [cytosol] -> 6-O-Desmethyldonepezil [periplasm]. beta-glucuronidase reaction product export 6-O-Desmethyldonepezil, periplasmatic, no gene assigned.
- 6-O-Desmethyldonepezil [extracellular space] <-> 6-O-Desmethyldonepezil [periplasm]. 6-O-Desmethyldonepezil diffusion extracellular to periplasm, no gene assigned.
- Donepezil Metabolite M11 [extracellular space] <-> Donepezil Metabolite M11 [periplasm]. Donepezil Metabolite M11 diffusion extracellular to periplasm, no gene assigned.
- Donepezil Metabolite M11 [periplasm] + H+ [periplasm] -> Donepezil Metabolite M11 [cytosol] + H+ [cytosol]. Glucuronate transport in via proton symport Donepezil Metabolite M11, periplasmatic, no gene assigned.
- Donepezil Metabolite M12 [extracellular space] <-> Donepezil Metabolite M12 [periplasm]. Donepezil Metabolite M12 diffusion extracellular to periplasm, no gene assigned.
- Donepezil Metabolite M12 [periplasm] + H+ [periplasm] -> Donepezil Metabolite M12 [cytosol] + H+ [cytosol]. Glucuronate transport in via proton symport Donepezil Metabolite M12, periplasmatic, no gene assigned.
- Donepezil Metabolite M13 [extracellular space] <-> Donepezil Metabolite M13 [periplasm]. Donepezil Metabolite M13 diffusion extracellular to periplasm, no gene assigned.
- Donepezil Metabolite M13 [periplasm] + H+ [periplasm] -> Donepezil Metabolite M13 [cytosol] + H+ [cytosol]. Glucuronate transport in via proton symport Donepezil Metabolite M13, periplasmatic, no gene assigned.
- Donepezil Metabolite M14 [extracellular space] <-> Donepezil Metabolite M14 [periplasm]. Donepezil Metabolite M14 diffusion extracellular to periplasm, no gene assigned.
- Donepezil Metabolite M14 [periplasm] + H+ [periplasm] -> Donepezil Metabolite M14 [cytosol] + H+ [cytosol]. Glucuronate transport in via proton symport Donepezil Metabolite M14, periplasmatic, no gene assigned.
- Donepezil Metabolite M9 [cytosol] -> Donepezil Metabolite M9 [periplasm]. beta-glucuronidase reaction product export Donepezil Metabolite M9, periplasmatic, no gene assigned.
- Donepezil Metabolite M9 [extracellular space] <-> Donepezil Metabolite M9 [periplasm]. Donepezil Metabolite M9 diffusion extracellular to periplasm, no gene assigned.
- Etravarine Dihydroxylated Glucuronide [extracellular space] <-> Etravarine Dihydroxylated Glucuronide [periplasm]. Etravarine Dihydroxylated Glucuronide diffusion extracellular to periplasm, no gene assigned.
- Etravarine Dihydroxylated Glucuronide [periplasm] + H+ [periplasm] -> Etravarine Dihydroxylated Glucuronide [cytosol] + H+ [cytosol]. Glucuronate transport in via proton symport Etravarine Dihydroxylated Glucuronide, periplasmatic, no gene assigned.
- Etravarine Dihydroxylated (M4, M5, M6) [cytosol] -> Etravarine Dihydroxylated (M4, M5, M6) [periplasm]. beta-glucuronidase reaction product export Etravarine Dihydroxylated (M4  M5  M6), periplasmatic, no gene assigned.
- Etravarine Dihydroxylated (M4, M5, M6) [extracellular space] <-> Etravarine Dihydroxylated (M4, M5, M6) [periplasm]. Etravarine Dihydroxylated (M4, M5, M6) diffusion extracellular to periplasm, no gene assigned.
- Dihydroxyvoriconazole Glucuronide [extracellular space] <-> Dihydroxyvoriconazole Glucuronide [periplasm]. Dihydroxyvoriconazole Glucuronide diffusion extracellular to periplasm, no gene assigned.
- Dihydroxyvoriconazole Glucuronide [periplasm] + H+ [periplasm] -> Dihydroxyvoriconazole Glucuronide [cytosol] + H+ [cytosol]. Glucuronate transport in via proton symport Dihydroxyvoriconazole Glucuronide, periplasmatic, no gene assigned.
- Dihydroxyvoriconazole [cytosol] -> Dihydroxyvoriconazole [periplasm]. beta-glucuronidase reaction product export Dihydroxyvoriconazole, periplasmatic, no gene assigned.
- Dihydroxyvoriconazole [extracellular space] <-> Dihydroxyvoriconazole [periplasm]. Dihydroxyvoriconazole diffusion extracellular to periplasm, no gene assigned.
- 2-deoxy-D-ribose [extracellular space] <-> 2-deoxy-D-ribose [periplasm]. 2-deoxy-D-ribose diffusion extracellular to periplasm, no gene assigned.
- ATP [cytosol] + 2-deoxy-D-ribose [periplasm] + H2O [cytosol] -> ADP [cytosol] + 2-deoxy-D-ribose [cytosol] + H+ [cytosol] + phosphate [cytosol]. Deoxyribose transport via ABC system, periplasmatic, no gene assigned.
- Deoxyuridine [extracellular space] <-> Deoxyuridine [periplasm]. Deoxyuridine diffusion extracellular to periplasm, no gene assigned.
- Deoxyuridine [periplasm] + H+ [periplasm] -> Deoxyuridine [cytosol] + H+ [cytosol]. deoxyuridine transport in via proton symport, periplasmatic, no gene assigned.
- Dextrorphan O-Glucuronide [extracellular space] <-> Dextrorphan O-Glucuronide [periplasm]. Dextrorphan O-Glucuronide diffusion extracellular to periplasm, no gene assigned.
- Dextrorphan O-Glucuronide [periplasm] + H+ [periplasm] -> Dextrorphan O-Glucuronide [cytosol] + H+ [cytosol]. Glucuronate transport in via proton symport Dextrorphan O-Glucuronide, periplasmatic, no gene assigned.
- Dextrorphan [cytosol] -> Dextrorphan [periplasm]. beta-glucuronidase reaction product export Dextrorphan, periplasmatic, no gene assigned.
- Dextrorphan [extracellular space] <-> Dextrorphan [periplasm]. Dextrorphan diffusion extracellular to periplasm, no gene assigned.
- Efavirenz Glucuronide [extracellular space] <-> Efavirenz Glucuronide [periplasm]. Efavirenz Glucuronide diffusion extracellular to periplasm, no gene assigned.
- Efavirenz Glucuronide [periplasm] + H+ [periplasm] -> Efavirenz Glucuronide [cytosol] + H+ [cytosol]. Glucuronate transport in via proton symport Efavirenz Glucuronide, periplasmatic, no gene assigned.
- Efavirenz [cytosol] -> Efavirenz [periplasm]. beta-glucuronidase reaction product export Efavirenz, periplasmatic, no gene assigned.
- Efavirenz [extracellular space] <-> Efavirenz [periplasm]. Efavirenz diffusion extracellular to periplasm, no gene assigned.
- Eltrombopag Glucuronide (M2) [extracellular space] <-> Eltrombopag Glucuronide (M2) [periplasm]. Eltrombopag Glucuronide (M2) diffusion extracellular to periplasm, no gene assigned.
- Eltrombopag Glucuronide (M2) [periplasm] + H+ [periplasm] -> Eltrombopag Glucuronide (M2) [cytosol] + H+ [cytosol]. Glucuronate transport in via proton symport Eltrombopag Glucuronide (M2), periplasmatic, no gene assigned.
- Eltrombopag M3 (Glucuronide Conjugate) [extracellular space] <-> Eltrombopag M3 (Glucuronide Conjugate) [periplasm]. Eltrombopag M3 (Glucuronide Conjugate) diffusion extracellular to periplasm, no gene assigned.
- Eltrombopag M3 (Glucuronide Conjugate) [periplasm] + H+ [periplasm] -> Eltrombopag M3 (Glucuronide Conjugate) [cytosol] + H+ [cytosol]. Glucuronate transport in via proton symport Eltrombopag M3 (Glucuronide Conjugate), periplasmatic, no gene assigned.
- Eltrombopag M4 (Glucuronide Conjugate) [extracellular space] <-> Eltrombopag M4 (Glucuronide Conjugate) [periplasm]. Eltrombopag M4 (Glucuronide Conjugate) diffusion extracellular to periplasm, no gene assigned.
- Eltrombopag M4 (Glucuronide Conjugate) [periplasm] + H+ [periplasm] -> Eltrombopag M4 (Glucuronide Conjugate) [cytosol] + H+ [cytosol]. Glucuronate transport in via proton symport Eltrombopag M4 (Glucuronide Conjugate), periplasmatic, no gene assigned.
- Eltrombopag [cytosol] -> Eltrombopag [periplasm]. beta-glucuronidase reaction product export Eltrombopag, periplasmatic, no gene assigned.
- Eltrombopag [extracellular space] <-> Eltrombopag [periplasm]. Eltrombopag diffusion extracellular to periplasm, no gene assigned.
- 17beta-estradiol 3-glucosiduronic acid [extracellular space] <-> 17beta-estradiol 3-glucosiduronic acid [periplasm]. 17beta-estradiol 3-glucosiduronic acid diffusion extracellular to periplasm, no gene assigned.
- 17beta-estradiol 3-glucosiduronic acid [periplasm] + H+ [periplasm] -> 17beta-estradiol 3-glucosiduronic acid [cytosol] + H+ [cytosol]. Glucuronate transport in via proton symport estradiol-17-glucuronide, periplasmatic, no gene assigned.
- Estradiol c [cytosol] -> Estradiol c [periplasm]. beta-glucuronidase reaction product export estradiol, periplasmatic, no gene assigned.
- Estradiol c [extracellular space] <-> Estradiol c [periplasm]. estradiol diffusion extracellular to periplasm, no gene assigned.
- 16-Glucuronide-estriol [extracellular space] <-> 16-Glucuronide-estriol [periplasm]. 16-Glucuronide-estriol diffusion extracellular to periplasm, no gene assigned.
- 16-Glucuronide-estriol [periplasm] + H+ [periplasm] -> 16-Glucuronide-estriol [cytosol] + H+ [cytosol]. Glucuronate transport in via proton symport estriol-16-glucuronide, periplasmatic, no gene assigned.
- Estriol c [cytosol] -> Estriol c [periplasm]. beta-glucuronidase reaction product export estriol, periplasmatic, no gene assigned.
- Estriol c [extracellular space] <-> Estriol c [periplasm]. estriol diffusion extracellular to periplasm, no gene assigned.
- estrone 3-glucosiduronic acid [extracellular space] <-> estrone 3-glucosiduronic acid [periplasm]. estrone 3-glucosiduronic acid diffusion extracellular to periplasm, no gene assigned.
- estrone 3-glucosiduronic acid [periplasm] + H+ [periplasm] -> estrone 3-glucosiduronic acid [cytosol] + H+ [cytosol]. Glucuronate transport in via proton symport Estrone-3-glucuronide, periplasmatic, no gene assigned.
- Estrone cytosol [extracellular space] <-> Estrone cytosol [periplasm]. estrone diffusion extracellular to periplasm, no gene assigned.
- Estrone cytosol [cytosol] -> Estrone cytosol [periplasm]. beta-glucuronidase reaction product export estrone, periplasmatic, no gene assigned.
- Ethanolamine [extracellular space] <-> Ethanolamine [periplasm]. etha[c] diffusion extracellular to periplasm, no gene assigned.
- Ethanolamine [periplasm] + H+ [periplasm] -> Ethanolamine [cytosol] + H+ [cytosol]. Ethanolamine transport in via proton symport, periplasmatic, no gene assigned.
- ethanesulfonate [extracellular space] <-> ethanesulfonate [periplasm]. ethanesulfonate diffusion extracellular to periplasm, no gene assigned.
- ATP [cytosol] + ethanesulfonate [periplasm] + H2O [cytosol] -> ADP [cytosol] + ethanesulfonate [cytosol] + H+ [cytosol] + phosphate [cytosol]. ethanesulfonate transport via ABC system, periplasmatic, no gene assigned.
- Ethanol [extracellular space] <-> Ethanol [periplasm]. ethanol diffusion extracellular to periplasm, no gene assigned.
- Ethanol [periplasm] + H+ [periplasm] <-> Ethanol [cytosol] + H+ [cytosol]. ethanol reversible transport via proton symport, periplasmatic, no gene assigned.
- Ezetimibe Glucuronide [extracellular space] <-> Ezetimibe Glucuronide [periplasm]. Ezetimibe Glucuronide diffusion extracellular to periplasm, no gene assigned.
- Ezetimibe Glucuronide [periplasm] + H+ [periplasm] -> Ezetimibe Glucuronide [cytosol] + H+ [cytosol]. Glucuronate transport in via proton symport Ezetimibe Glucuronide, periplasmatic, no gene assigned.
- Ezetimibe [cytosol] -> Ezetimibe [periplasm]. beta-glucuronidase reaction product export Ezetimibe, periplasmatic, no gene assigned.
- Ezetimibe [extracellular space] <-> Ezetimibe [periplasm]. Ezetimibe diffusion extracellular to periplasm, no gene assigned.
- formaldehyde [extracellular space] <-> formaldehyde [periplasm]. formaldehyde diffusion extracellular to periplasm, no gene assigned.
- formaldehyde [periplasm] <-> formaldehyde [cytosol]. Free Diffusion, periplasmatic, no gene assigned.
- 5-Fluorocytosine [extracellular space] <-> 5-Fluorocytosine [periplasm]. 5-Fluorocytosine diffusion extracellular to periplasm, no gene assigned.
- 5-Fluorocytosine [periplasm] <-> 5-Fluorocytosine [cytosol]. 5-fluorocytosine transport via Faciliated Diffusion, periplasmatic, no gene assigned.
- Fe2+ [extracellular space] <-> Fe2+ [periplasm]. Fe2+ diffusion extracellular to periplasm, no gene assigned.
- ATP [cytosol] + Fe2+ [periplasm] + H2O [cytosol] -> ADP [cytosol] + Fe2+ [cytosol] + H+ [cytosol] + phosphate [cytosol]. iron (II) transport via ABC system, periplasmatic, no gene assigned.
- Fe3+ [extracellular space] <-> Fe3+ [periplasm]. Fe3+ diffusion extracellular to periplasm, no gene assigned.
- ATP [cytosol] + Fe3+ [periplasm] + H2O [cytosol] -> ADP [cytosol] + Fe3+ [cytosol] + H+ [cytosol] + phosphate [cytosol]. iron (III) transport via ABC system, periplasmatic (EC 3.6.3.30), no gene assigned.
- Fe3+ [periplasm] -> Fe3+ [cytosol]. iron III transport, periplasmatic, no gene assigned.
- Ferrichrome [extracellular space] <-> Ferrichrome [periplasm]. Ferrichrome diffusion extracellular to periplasm, no gene assigned.
- ATP [cytosol] + Ferrichrome [periplasm] + H2O [cytosol] -> ADP [cytosol] + Ferrichrome [cytosol] + H+ [cytosol] + phosphate [cytosol]. Ferrichrome transport via ABC module, periplasmatic (EC 3.6.3.34), no gene assigned.
- Folate [cytosol] -> Folate [periplasm]. Folate secretion, periplasmatic, no gene assigned.
- Folate [extracellular space] <-> Folate [periplasm]. Folate diffusion extracellular to periplasm, no gene assigned.
- Formate [extracellular space] <-> Formate [periplasm]. Formate diffusion extracellular to periplasm, no gene assigned.
- Formate [periplasm] + H+ [periplasm] <-> Formate [cytosol] + H+ [cytosol]. formate transport in via proton symport, periplasmatic, no gene assigned.
- D-Fructuronate [extracellular space] <-> D-Fructuronate [periplasm]. D-Fructuronate diffusion extracellular to periplasm, no gene assigned.
- D-Fructuronate [periplasm] + H+ [periplasm] <-> D-Fructuronate [cytosol] + H+ [cytosol]. D-fructuronate transport via proton symport, reversible, periplasmatic, no gene assigned.
- D-Fructose [extracellular space] <-> D-Fructose [periplasm]. D-Fructose diffusion extracellular to periplasm, no gene assigned.
- D-Fructose [periplasm] + Phosphoenolpyruvate [cytosol] -> D-Fructose 1-phosphate [cytosol] + Pyruvate [cytosol]. D-fructose transport via PEP:Pyr PTS, periplasmatic, no gene assigned.
- L-Fucose 1-phosphate [extracellular space] <-> L-Fucose 1-phosphate [periplasm]. L-Fucose 1-phosphate diffusion extracellular to periplasm, no gene assigned.
- L-Fucose 1-phosphate [periplasm] + 2 phosphate [cytosol] <-> L-Fucose 1-phosphate [cytosol] + 2 phosphate [periplasm]. Fucose 1-phosphate transport via phosphate antiport, periplasmatic, no gene assigned.
- Fumarate [extracellular space] <-> Fumarate [periplasm]. Fumarate diffusion extracellular to periplasm, no gene assigned.
- Fumarate [periplasm] + 2 H+ [periplasm] -> Fumarate [cytosol] + 2 H+ [cytosol]. Fumarate transport via proton symport (2 H), periplasmatic, no gene assigned.
- Fumarate [cytosol] <-> Fumarate [periplasm]. Fumarate transport via diffusion, periplasmatic, no gene assigned.
- Fumarate [periplasm] + H+ [periplasm] -> Fumarate [cytosol] + H+ [cytosol]. fumarate irreversible transport via symport, periplasmatic, no gene assigned.
- fluvstatin-glucuronide [extracellular space] <-> fluvstatin-glucuronide [periplasm]. fluvstatin-glucuronide diffusion extracellular to periplasm, no gene assigned.
- fluvstatin-glucuronide [periplasm] + H+ [periplasm] -> fluvstatin-glucuronide [cytosol] + H+ [cytosol]. Glucuronate transport in via proton symport fluvstatin-glucuronide, periplasmatic, no gene assigned.
- des-isopropyl-dihydro-fluvastatin-tetranor-glucuronide [extracellular space] <-> des-isopropyl-dihydro-fluvastatin-tetranor-glucuronide [periplasm]. des-isopropyl-dihydro-fluvastatin-tetranor-glucuronide diffusion extracellular to periplasm, no gene assigned.
- des-isopropyl-dihydro-fluvastatin-tetranor-glucuronide [periplasm] + H+ [periplasm] -> des-isopropyl-dihydro-fluvastatin-tetranor-glucuronide [cytosol] + H+ [cytosol]. Glucuronate transport in via proton symport des-isopropyl-dihydro-fluvastatin-tetranor-glucuronide, periplasmatic, no gene assigned.
- des-isopropyl-dihydro-fluvastatin-tetranor [cytosol] -> des-isopropyl-dihydro-fluvastatin-tetranor [periplasm]. beta-glucuronidase reaction product export des-isopropyl-dihydro-fluvastatin-tetranor, periplasmatic, no gene assigned.
- des-isopropyl-dihydro-fluvastatin-tetranor [extracellular space] <-> des-isopropyl-dihydro-fluvastatin-tetranor [periplasm]. des-isopropyl-dihydro-fluvastatin-tetranor diffusion extracellular to periplasm, no gene assigned.
- fluvastatin [cytosol] -> fluvastatin [periplasm]. beta-glucuronidase reaction product export fluvastatin, periplasmatic, no gene assigned.
- fluvastatin [extracellular space] <-> fluvastatin [periplasm]. fluvastatin diffusion extracellular to periplasm, no gene assigned.
- D-Glucose 6-phosphate [extracellular space] <-> D-Glucose 6-phosphate [periplasm]. D-Glucose 6-phosphate diffusion extracellular to periplasm, no gene assigned.
- D-Glucose 6-phosphate [periplasm] + 2 phosphate [cytosol] -> D-Glucose 6-phosphate [cytosol] + 2 phosphate [periplasm]. Glucose-6-phosphate transport via phosphate antiport, periplasmatic, no gene assigned.
- D-Galactonate [extracellular space] <-> D-Galactonate [periplasm]. D-Galactonate diffusion extracellular to periplasm, no gene assigned.
- D-Galactonate [periplasm] + H+ [periplasm] <-> D-Galactonate [cytosol] + H+ [cytosol]. D-galactonate transport via proton symport, reversible, periplasmatic, no gene assigned.
- D-Galactarate [extracellular space] <-> D-Galactarate [periplasm]. D-Galactarate diffusion extracellular to periplasm, no gene assigned.
- D-Galactarate [periplasm] + H+ [periplasm] <-> D-Galactarate [cytosol] + H+ [cytosol]. galactarate transport in via proton symport, periplasmatic, no gene assigned.
- galactitol [extracellular space] <-> galactitol [periplasm]. galactitol diffusion extracellular to periplasm, no gene assigned.
- galactitol [periplasm] + Phosphoenolpyruvate [cytosol] -> Galactitol 1-phosphate [cytosol] + Pyruvate [cytosol]. Galactitol transport via PEP:Pyr PTS, periplasmatic, no gene assigned.
- D-Galacturonate [cytosol] + H+ [cytosol] <-> D-Galacturonate [periplasm] + H+ [periplasm]. galacturonate transport in via proton symport, periplasmatic, no gene assigned.
- D-Galacturonate [extracellular space] <-> D-Galacturonate [periplasm]. D-Galacturonate diffusion extracellular to periplasm, no gene assigned.
- D-Galactose [extracellular space] <-> D-Galactose [periplasm]. D-Galactose diffusion extracellular to periplasm, no gene assigned.
- ATP [cytosol] + D-Galactose [periplasm] + H2O [cytosol] -> ADP [cytosol] + D-Galactose [cytosol] + H+ [cytosol] + phosphate [cytosol]. D-galactose transport via ABC system, periplasmatic (EC 3.6.3.17), no gene assigned.
- D-Galactose [periplasm] <-> D-Galactose [cytosol]. Galactose Transport (Uniport), periplasmatic, no gene assigned.
- D-Galactose [periplasm] + 2 H+ [periplasm] -> D-Galactose [cytosol] + 2 H+ [cytosol]. D-Galactose Transport via Proton Symport, periplasmatic, no gene assigned.
- D-Glucosamine [extracellular space] <-> D-Glucosamine [periplasm]. D-Glucosamine diffusion extracellular to periplasm, no gene assigned.
- D-Glucosamine [periplasm] + Phosphoenolpyruvate [cytosol] -> D-Glucosamine 6-phosphate [cytosol] + Pyruvate [cytosol]. D-glucosamine transport via PEP:Pyr PTS, periplasmatic, no gene assigned.
- gamma-butyrobetaine [cytosol] -> gamma-butyrobetaine [periplasm]. gamma-butyrobetaine transport, periplasmatic, no gene assigned.
- glycocholate [extracellular space] <-> glycocholate [periplasm]. Glycocholate diffusion extracellular to periplasm, no gene assigned.
- glucuronide-conjugate of 3-methoxy-acetaminophen [extracellular space] <-> glucuronide-conjugate of 3-methoxy-acetaminophen [periplasm]. glucuronide-conjugate of 3-methoxy-acetaminophen diffusion extracellular to periplasm, no gene assigned.
- glucuronide-conjugate of 3-methoxy-acetaminophen [periplasm] + H+ [periplasm] -> glucuronide-conjugate of 3-methoxy-acetaminophen [cytosol] + H+ [cytosol]. Glucuronate transport in via proton symport glucuronide-conjugate of 3-methoxy-acetaminophen, periplasmatic, no gene assigned.
- D-gluconate [extracellular space] <-> D-gluconate [periplasm]. D-gluconate diffusion extracellular to periplasm, no gene assigned.
- D-gluconate [periplasm] + H+ [periplasm] <-> D-gluconate [cytosol] + H+ [cytosol]. D-gluconate transport via proton symport, reversible, periplasmatic, no gene assigned.
- D-glucarate(2-) [extracellular space] <-> D-glucarate(2-) [periplasm]. D-glucarate(2-) diffusion extracellular to periplasm, no gene assigned.
- D-glucarate(2-) [periplasm] + H+ [periplasm] <-> D-glucarate(2-) [cytosol] + H+ [cytosol]. glucarate transport in via proton symport, periplasmatic, no gene assigned.
- D-glucuronate [extracellular space] <-> D-glucuronate [periplasm]. D-glucuronate diffusion extracellular to periplasm, no gene assigned.
- D-glucuronate [periplasm] + H+ [periplasm] <-> D-glucuronate [cytosol] + H+ [cytosol]. glucuronate transport in via proton symport, periplasmatic, no gene assigned.
- D-glucose [extracellular space] <-> D-glucose [periplasm]. D-glucose diffusion extracellular to periplasm, no gene assigned.
- ATP [cytosol] + D-glucose [periplasm] + H2O [cytosol] -> ADP [cytosol] + D-glucose [cytosol] + H+ [cytosol] + phosphate [cytosol]. D-glucose transport via ABC system, periplasmatic (EC 3.6.3.17), no gene assigned.
- D-glucose [periplasm] + Phosphoenolpyruvate [cytosol] -> D-Glucose 6-phosphate [cytosol] + Pyruvate [cytosol]. D-glucose transport via PEP:Pyr PTS, periplasmatic, no gene assigned.
- L-glutamine [extracellular space] <-> L-glutamine [periplasm]. L-glutamine diffusion extracellular to periplasm, no gene assigned.
- ATP [cytosol] + L-glutamine [periplasm] + H2O [cytosol] -> ADP [cytosol] + L-glutamine [cytosol] + H+ [cytosol] + phosphate [cytosol]. L-glutamine transport via ABC system, periplasmatic (EC 3.6.3.21), no gene assigned.
- L-glutamine [periplasm] + H+ [periplasm] <-> L-glutamine [cytosol] + H+ [cytosol]. L-glutamine reversible transport via proton symport, periplasmatic, no gene assigned.
- Galantamine Glucuronide [extracellular space] <-> Galantamine Glucuronide [periplasm]. Galantamine Glucuronide diffusion extracellular to periplasm, no gene assigned.
- Galantamine Glucuronide [periplasm] + H+ [periplasm] -> Galantamine Glucuronide [cytosol] + H+ [cytosol]. Glucuronate transport in via proton symport Galantamine Glucuronide, periplasmatic, no gene assigned.
- Galantamine [cytosol] -> Galantamine [periplasm]. beta-glucuronidase reaction product export Galantamine, periplasmatic, no gene assigned.
- Galantamine [extracellular space] <-> Galantamine [periplasm]. Galantamine diffusion extracellular to periplasm, no gene assigned.
- L-glutamate [extracellular space] <-> L-glutamate [periplasm]. L-glutamate diffusion extracellular to periplasm, no gene assigned.
- ATP [cytosol] + L-glutamate [periplasm] + H2O [cytosol] -> ADP [cytosol] + L-glutamate [cytosol] + H+ [cytosol] + phosphate [cytosol]. L-glutamate transport via ABC system, periplasmatic (EC 3.6.3.21), no gene assigned.
- L-glutamate [periplasm] + H+ [periplasm] -> L-glutamate [cytosol] + H+ [cytosol]. L-glutamate transport in via proton symport, periplasmatic, no gene assigned.
- L-glutamate [periplasm] + Sodium [periplasm] -> L-glutamate [cytosol] + Sodium [cytosol]. Major Facilitator (Mfs) Tcdb:2.A.18.6.3, periplasmatic, no gene assigned.
- Glycyl-L-asparagine [extracellular space] <-> Glycyl-L-asparagine [periplasm]. Glycyl-L-asparagine diffusion extracellular to periplasm, no gene assigned.
- ATP [cytosol] + Glycyl-L-asparagine [periplasm] + H2O [cytosol] -> ADP [cytosol] + Glycyl-L-asparagine [cytosol] + H+ [cytosol] + phosphate [cytosol]. Glycyl-L-asparagine transport via ABC system, periplasmatic, no gene assigned.
- Glycyl-L-aspartate [extracellular space] <-> Glycyl-L-aspartate [periplasm]. Glycyl-L-aspartate diffusion extracellular to periplasm, no gene assigned.
- ATP [cytosol] + Glycyl-L-aspartate [periplasm] + H2O [cytosol] -> ADP [cytosol] + Glycyl-L-aspartate [cytosol] + H+ [cytosol] + phosphate [cytosol]. Glycyl-L-aspartate transport via ABC system, periplasmatic, no gene assigned.

Subsystem: Transport, periplasmatic